AGORA2 Acinetobacter baumannii AB 2007 09 110 01 7: Glycerophospholipid metabolism (part 1 of 2)
Organism: Acinetobacter baumannii AB 2007 09 110 01 7
182 reactions and 24 genes.

- 14-methyl-hexa-decanoyl-ACP + CoA <-> acyl carrier protein + fa12coa,Anteiso-C17:0 CoA Anteisoheptadecanoyl-CoA in the cytosol. 14-methyl-hexa-decanoyl-ACP[acyl-carrier-protein] transferase (EC 2.3.1.180), encoded by B748_RS0105075 or B748_RS0114555. MetaNetX MNXR53361.
- 2-methylbutanoyl-CoA(4-) + acyl carrier protein <-> 2-methylbutanoyl-ACP,2-methylbutyryl-ACP + CoA in the cytosol. 2-methylbutanoyl-CoA[acyl-carrier-protein] transferase (EC 2.3.1.180), encoded by B748_RS0105075 or B748_RS0114555. MetaNetX MNXR53357.
- 12-methyl-tetra-decanoyl-ACP + CoA <-> acyl carrier protein + fa4coa,Anteiso-C15:0 CoA Anteisopentadecanoyl-CoA in the cytosol. 12-methyl-tetra-decanoyl-ACP[acyl-carrier-protein] transferase (EC 2.3.1.180), encoded by B748_RS0114555 or B748_RS0105075. MetaNetX MNXR53360.
- acyl carrier protein + isobutyryl-CoA(4-) <-> 2-methylpropionyl-ACP,isobutyryl-ACP + CoA in the cytosol. 2-methylpropionyl-CoA[acyl-carrier-protein] transferase (EC 2.3.1.180), encoded by B748_RS0105075 or B748_RS0114555. MetaNetX MNXR53359.
- 14-methyl-pentadecanoyl-ACP + CoA <-> acyl carrier protein + fa6coa,Iso-C16:0 CoA Isohexadecanoyl-CoA in the cytosol. 14-methyl-pentadecanoyl-ACP[acyl-carrier-protein] transferase (EC 2.3.1.180), encoded by B748_RS0114555 or B748_RS0105075. MetaNetX MNXR53365.
- 15-methyl-hexa-decanoyl-ACP + CoA <-> acyl carrier protein + fa11coa, Iso-C17:0 CoA Isoheptadecanoyl-CoA in the cytosol. 15-methyl-hexa-decanoyl-ACP[acyl-carrier-protein] transferase (EC 2.3.1.180), encoded by B748_RS0114555 or B748_RS0105075. MetaNetX MNXR53363.
- 13-methyl-tetra-decanoyl-ACP + CoA <-> acyl carrier protein + fa3coa,Iso-C15:0 CoA Isopentadecanoyl-CoA in the cytosol. 13-methyl-tetra-decanoyl-ACP[acyl-carrier-protein] transferase (EC 2.3.1.180), encoded by B748_RS0114555 or B748_RS0105075. MetaNetX MNXR53362.
- 12-methyl-tridecanoyl-ACP + CoA <-> acyl carrier protein + fa1coa,Iso-C14:0 CoA Isotetradecanoyl-CoA in the cytosol. 12-methyl-tridecanoyl-ACP[acyl-carrier-protein] transferase (EC 2.3.1.180), encoded by B748_RS0105075 or B748_RS0114555. MetaNetX MNXR53364.
- acyl carrier protein + Isovaleryl-CoA <-> 3-methylbutanoyl-ACP,isovaleryl-ACP + CoA in the cytosol. 3-methylbutanoyl-CoA[acyl-carrier-protein] transferase (EC 2.3.1.180), encoded by B748_RS0114555 or B748_RS0105075. MetaNetX MNXR53358.
- CoA + Palmitoyl-ACP (n-C16:0ACP) <-> acyl carrier protein + Palmitoyl-CoA (n-C16:0CoA) in the cytosol. hexadecanoyl-ACP[acyl-carrier-protein] transferase (EC 2.3.1.180), encoded by B748_RS0114555 or B748_RS0105075. MetaNetX MNXR78083.
- CoA + Octadecanoyl-ACP (n-C18:0ACP) <-> acyl carrier protein + Stearoyl-CoA (n-C18:0CoA) in the cytosol. stearyl-ACP[acyl-carrier-protein] transferase (EC 2.3.1.180), encoded by B748_RS0105075 or B748_RS0114555. MetaNetX MNXR53368.
- CoA + Myristoyl-ACP (n-C14:0ACP) <-> acyl carrier protein + Tetradecanoyl-CoA (n-C14:0CoA) in the cytosol. tetradecanoyl-ACP[acyl-carrier-protein] transferase (EC 2.3.1.180), encoded by B748_RS0105075 or B748_RS0114555. MetaNetX MNXR53366.
- 1-tetradecanoyl-sn-glycerol 3-phosphate + Tetradecanoyl-CoA (n-C14:0CoA) -> CoA + 1,2-ditetradecanoyl-sn-glycerol 3-phosphate in the cytosol. myristoyl-1-acylglycerol-3-phosphate O-acyltransferase (EC 2.3.1.51), encoded by B748_RS0111480 or B748_RS0101455. MetaNetX MNXR94333.
- CTP + H+ + 1,2-ditetradecanoyl-sn-glycerol 3-phosphate -> CDP-1,2-ditetradecanoylglycerol + Diphosphate in the cytosol. CDP-diacylglycerol synthetase (n-C14:0) (EC 2.7.7.41), encoded by B748_RS0114510. MetaNetX MNXR82152.
- CDP-1,2-ditetradecanoylglycerol + Glycerol 3-phosphate -> CMP + H+ + Phosphatidylglycerophosphate (ditetradecanoyl, n-C14:0) in the cytosol. Phosphatidylglycerol synthase (n-C14:0) (EC 2.7.8.5), encoded by B748_RS0100895. MetaNetX MNXR69693.
- H2O + Phosphatidylglycerophosphate (ditetradecanoyl, n-C14:0) -> Phosphatidylglycerol (ditetradecanoyl, n-C14:0) + phosphate in the cytosol. phosphatidylglycerol phosphate phosphatase (n-C14:0) (EC 3.1.3.27), encoded by B748_RS0117790. MetaNetX MNXR94243.
- 2 Phosphatidylglycerol (ditetradecanoyl, n-C14:0) <-> cardiolipin (tetratetradecanoyl, n-C14:0) + Glycerol in the cytosol. myristoyl-cardiolipin synthase (EC 2.7.8.-), encoded by B748_RS0111475 or B748_RS0107675. MetaNetX MNXR94338.
- 2 Phosphatidylglycerol (dihexadecanoyl, n-C16:0) <-> cardiolipin (tetrahexadecanoyl, n-C16:0) + Glycerol in the cytosol. palmitoyl-cardiolipin synthase (EC 2.7.8.-), encoded by B748_RS0111475 or B748_RS0107675. MetaNetX MNXR80553.
- 2 Phosphatidylglycerol (dioctadecanoyl, n-C18:0) <-> cardiolipin (tetraoctadecanoyl, n-C18:0) + Glycerol in the cytosol. stearoyl-cardiolipin synthase (EC 2.7.8.-), encoded by B748_RS0107675 or B748_RS0111475. MetaNetX MNXR80555.
- 2 Phosphatidylglycerol (12-methyl-tetradecanoyl, anteiso-C15) <-> cardiolipin (12-methyl-tetradecanoyl, anteiso-C15) + Glycerol in the cytosol. anteisopentadecanoyl-cardiolipin synthase (EC 2.7.8.-), encoded by B748_RS0107675 or B748_RS0111475. MetaNetX MNXR80560.
- 2 Phosphatidylglycerol (14-methyl-hexadecanoyl, anteiso-C17) <-> cardiolipin (14-methyl-hexadecanoyl, anteiso-C17) + Glycerol in the cytosol. anteisoheptadecanoyl-cardiolipin synthase (EC 2.7.8.-), encoded by B748_RS0107675 or B748_RS0111475. MetaNetX MNXR80557.
- 2 Phosphatidylglycerol (12-methyltridecanoyl, iso-C14) <-> cardiolipin (12-methyl-tridecanoyl, iso-C14) + Glycerol in the cytosol. isotetradecanoyl-cardiolipin synthase (EC 2.7.8.-), encoded by B748_RS0111475 or B748_RS0107675. MetaNetX MNXR80558.
- 2 Phosphatidylglycerol (13-methyltetradecanoyl, iso-C15) <-> cardiolipin (13-methyl-tetradecanoyl, iso-C15) + Glycerol in the cytosol. isopentadecanoyl-cardiolipin synthase (EC 2.7.8.-), encoded by B748_RS0111475 or B748_RS0107675. MetaNetX MNXR80559.
- 2 Phosphatidylglycerol (14-methylpentadecanoyl, iso-C16) <-> cardiolipin (14-methyl-pentadecanoyl, iso-C16) + Glycerol in the cytosol. isohexadecanoyl-cardiolipin synthase (EC 2.7.8.-), encoded by B748_RS0111475 or B748_RS0107675. MetaNetX MNXR80561.
- 2 Phosphatidylglycerol (15-methyl-hexadecanoyl, iso-C17) <-> cardiolipin (15-methyl-hexadecanoyl, iso-C17) + Glycerol in the cytosol. isoheptadecanoyl-cardiolipin synthase (EC 2.7.8.-), encoded by B748_RS0111475 or B748_RS0107675. MetaNetX MNXR80556.
- ATP + Glycerol -> ADP + Glycerol 3-phosphate + H+ in the cytosol. Glycerol Kinase (EC 2.7.1.30), encoded by B748_RS0114420. Rhea 21647; KEGG R00847; MetaNetX MNXR100348.
- Dodecanoyl-ACP (n-C12:0ACP) + Glycerol 3-phosphate -> 1-acyl-sn-glycerol 3-phosphate(2-) + acyl carrier protein in the cytosol. glycerol-3-phosphate acyltransferase (C12:0) (EC 2.3.1.15), encoded by B748_RS0118750. MetaNetX MNXR55513.
- 1-acyl-sn-glycerol 3-phosphate(2-) + Dodecanoyl-ACP (n-C12:0ACP) -> acyl carrier protein + 1,2-didodecanoyl-sn-glycerol 3-phosphate in the cytosol. 1-tetradecanoyl-sn-glycerol 3-phosphate O-acyltransferase (n-C12:0) (EC 2.3.1.51), encoded by B748_RS0111480 or B748_RS0101455. MetaNetX MNXR68311.
- CTP + H+ + 1,2-didodecanoyl-sn-glycerol 3-phosphate -> CDP-1,2-didodecanoylglycerol + Diphosphate in the cytosol. CDP-diacylglycerol synthetase (n-C12:0) (EC 2.7.7.41), encoded by B748_RS0114510. MetaNetX MNXR68647.
- CDP-1,2-didodecanoylglycerol + Glycerol 3-phosphate -> CMP + H+ + Phosphatidylglycerophosphate (didodecanoyl, n-C12:0) in the cytosol. Phosphatidylglycerol synthase (n-C12:0) (EC 2.7.8.5), encoded by B748_RS0100895. MetaNetX MNXR69692.
- H2O + Phosphatidylglycerophosphate (didodecanoyl, n-C12:0) -> Phosphatidylglycerol (didodecanoyl, n-C12:0) + phosphate in the cytosol. phosphatidylglycerol phosphate phosphatase (n-C14:0) (EC 3.1.3.27), encoded by B748_RS0117790. MetaNetX MNXR69680.
- CDP-1,2-didodecanoylglycerol + L-serine -> CMP + H+ + phosphatidylserine (didodecanoyl, n-C12:0) in the cytosol. Phosphatidylserine syntase (n-C12:0) (EC 2.7.8.8), encoded by B748_RS0117200. MetaNetX MNXR69812.
- H+ + phosphatidylserine (didodecanoyl, n-C12:0) -> CO2 + phosphatidylethanolamine (didodecanoyl, n-C12:0) in the cytosol. Phosphatidylserine decarboxylase (n-C12:0) (EC 4.1.1.65), encoded by B748_RS0117850. MetaNetX MNXR84034.
- 1-acyl-sn-glycerol 3-phosphate(2-) + H2O -> laurate + Glycerol 3-phosphate + H+ in the cytosol. Lysophospholipase L1 (2-acylglycerophosphotidate, n-C12:0) (EC 3.1.1.5), encoded by B748_RS0117135 or B748_RS0108365 or B748_RS0116905 or B748_RS0100205. MetaNetX MNXR3269.
- Glycerol 3-phosphate + Myristoyl-ACP (n-C14:0ACP) -> 1-tetradecanoyl-sn-glycerol 3-phosphate + acyl carrier protein in the cytosol. glycerol-3-phosphate acyltransferase (C14:0) (EC 2.3.1.15), encoded by B748_RS0118750. MetaNetX MNXR69065.
- 1-tetradecanoyl-sn-glycerol 3-phosphate + Myristoyl-ACP (n-C14:0ACP) -> acyl carrier protein + 1,2-ditetradecanoyl-sn-glycerol 3-phosphate in the cytosol. 1-tetradecanoyl-sn-glycerol 3-phosphate O-acyltransferase (n-C14:0) (EC 2.3.1.51), encoded by B748_RS0111480 or B748_RS0101455. MetaNetX MNXR81582.
- 1-tetradecanoyl-sn-glycerol 3-phosphate + H2O -> Glycerol 3-phosphate + H+ + tetradecanoate (n-C14:0) in the cytosol. Lysophospholipase L1 (2-acylglycerophosphotidate, n-C14:0) (EC 3.1.1.5), encoded by B748_RS0108365 or B748_RS0117135 or B748_RS0100205 or B748_RS0116905. MetaNetX MNXR3270.
- Glycerol 3-phosphate + cis-tetradec-7-enoyl-[acyl-carrier protein] (n-C14:1) -> 1-tetradec-7-enoyl-sn-glycerol 3-phosphate + acyl carrier protein in the cytosol. glycerol-3-phosphate acyltransferase (C14:1) (EC 2.3.1.15), encoded by B748_RS0118750. MetaNetX MNXR69066.
- 1-tetradec-7-enoyl-sn-glycerol 3-phosphate + cis-tetradec-7-enoyl-[acyl-carrier protein] (n-C14:1) -> acyl carrier protein + 1,2-ditetradec-7-enoyl-sn-glycerol 3-phosphate in the cytosol. 1-tetradec-7-enoyl-sn-glycerol 3-phosphate O-acyltransferase (n-C14:1) (EC 2.3.1.51), encoded by B748_RS0101455 or B748_RS0111480. MetaNetX MNXR68313.
- CTP + H+ + 1,2-ditetradec-7-enoyl-sn-glycerol 3-phosphate -> CDP-1,2-ditetradec-7-enoylglycerol + Diphosphate in the cytosol. CDP-diacylglycerol synthetase (n-C14:1) (EC 2.7.7.41), encoded by B748_RS0114510. MetaNetX MNXR68649.
- CDP-1,2-ditetradec-7-enoylglycerol + Glycerol 3-phosphate -> CMP + H+ + Phosphatidylglycerophosphate (ditetradec-7-enoyl, n-C14:1) in the cytosol. Phosphatidylglycerol synthase (n-C14:1) (EC 2.7.8.5), encoded by B748_RS0100895. MetaNetX MNXR69694.
- H2O + Phosphatidylglycerophosphate (ditetradec-7-enoyl, n-C14:1) -> Phosphatidylglycerol (ditetradec-7-enoyl, n-C14:1) + phosphate in the cytosol. phosphatidylglycerol phosphate phosphatase (n-C14:1) (EC 3.1.3.27), encoded by B748_RS0117790. MetaNetX MNXR94244.
- CDP-1,2-ditetradec-7-enoylglycerol + L-serine -> CMP + H+ + phosphatidylserine (ditetradec-7-enoyl, n-C14:1) in the cytosol. Phosphatidylserine syntase (n-C14:1) (EC 2.7.8.8), encoded by B748_RS0117200. MetaNetX MNXR69814.
- H+ + phosphatidylserine (ditetradec-7-enoyl, n-C14:1) -> CO2 + phosphatidylethanolamine (ditetradec-7-enoyl, n-C14:1) in the cytosol. Phosphatidylserine decarboxylase (n-C14:1) (EC 4.1.1.65), encoded by B748_RS0117850. MetaNetX MNXR94266.
- 1-tetradec-7-enoyl-sn-glycerol 3-phosphate + H2O -> Glycerol 3-phosphate + H+ + tetradecenoate (n-C14:1) in the cytosol. Lysophospholipase L1 (2-acylglycerophosphotidate, n-C14:1) (EC 3.1.1.5), encoded by B748_RS0108365 or B748_RS0117135 or B748_RS0100205 or B748_RS0116905. MetaNetX MNXR69333.
- Glycerol 3-phosphate + Palmitoyl-ACP (n-C16:0ACP) -> 1-hexadecanoyl-sn-glycerol 3-phosphate + acyl carrier protein in the cytosol. glycerol-3-phosphate acyltransferase (C16:0) (EC 2.3.1.15), encoded by B748_RS0118750. MetaNetX MNXR69067.
- 1-hexadecanoyl-sn-glycerol 3-phosphate + Palmitoyl-CoA (n-C16:0CoA) -> CoA + 1,2-dihexadecanoyl-sn-glycerol 3-phosphate in the cytosol. palmitoyl-1-acylglycerol-3-phosphate O-acyltransferase (EC 2.3.1.51), encoded by B748_RS0111480 or B748_RS0101455. MetaNetX MNXR94332.
- CTP + H+ + 1,2-dihexadecanoyl-sn-glycerol 3-phosphate -> CDP-1,2-dihexadecanoylglycerol + Diphosphate in the cytosol. CDP-diacylglycerol synthetase (n-C16:0) (EC 2.7.7.41), encoded by B748_RS0114510. MetaNetX MNXR82153.
- CDP-1,2-dihexadecanoylglycerol + Glycerol 3-phosphate -> CMP + H+ + Phosphatidylglycerophosphate (dihexadecanoyl, n-C16:0) in the cytosol. Phosphatidylglycerol synthase (n-C16:0) (EC 2.7.8.5), encoded by B748_RS0100895. MetaNetX MNXR69695.
- H2O + Phosphatidylglycerophosphate (dihexadecanoyl, n-C16:0) -> Phosphatidylglycerol (dihexadecanoyl, n-C16:0) + phosphate in the cytosol. phosphatidylglycerol phosphate phosphatase (n-C16:0) (EC 3.1.3.27), encoded by B748_RS0117790. MetaNetX MNXR69683.
- CDP-1,2-dihexadecanoylglycerol + L-serine -> CMP + H+ + phosphatidylserine (dihexadecanoyl, n-C16:0) in the cytosol. Phosphatidylserine syntase (n-C16:0) (EC 2.7.8.8), encoded by B748_RS0117200. MetaNetX MNXR69815.
- H+ + phosphatidylserine (dihexadecanoyl, n-C16:0) -> CO2 + phosphatidylethanolamine (dihexadecanoyl, n-C16:0) in the cytosol. Phosphatidylserine decarboxylase (n-C16:0) (EC 4.1.1.65), encoded by B748_RS0117850. MetaNetX MNXR69804.
- 1-hexadecanoyl-sn-glycerol 3-phosphate + Palmitoyl-ACP (n-C16:0ACP) -> acyl carrier protein + 1,2-dihexadecanoyl-sn-glycerol 3-phosphate in the cytosol. 1-hexadecanoyl-sn-glycerol 3-phosphate O-acyltransferase (n-C16:0) (EC 2.3.1.51), encoded by B748_RS0101455 or B748_RS0111480. MetaNetX MNXR81583.
- 1-hexadecanoyl-sn-glycerol 3-phosphate + H2O -> Glycerol 3-phosphate + H+ + Hexadecanoate (n-C16:0) in the cytosol. Lysophospholipase L1 (2-acylglycerophosphotidate, n-C16:0) (EC 3.1.1.5), encoded by B748_RS0100205 or B748_RS0116905 or B748_RS0117135 or B748_RS0108365. MetaNetX MNXR69334.
- Glycerol 3-phosphate + cis-hexadec-9-enoyl-[acyl-carrier protein] (n-C16:1) -> 1-hexadec-9-enoyl-sn-glycerol 3-phosphate + acyl carrier protein in the cytosol. glycerol-3-phosphate acyltransferase (C16:1) (EC 2.3.1.15), encoded by B748_RS0118750. MetaNetX MNXR82925.
- 1-hexadec-9-enoyl-sn-glycerol 3-phosphate + cis-hexadec-9-enoyl-[acyl-carrier protein] (n-C16:1) -> acyl carrier protein + 1,2-dihexadec-9-enoyl-sn-glycerol 3-phosphate in the cytosol. 1-hexadec-7-enoyl-sn-glycerol 3-phosphate O-acyltransferase (n-C16:1) (EC 2.3.1.51), encoded by B748_RS0101455 or B748_RS0111480. MetaNetX MNXR81585.
- CTP + H+ + 1,2-dihexadec-9-enoyl-sn-glycerol 3-phosphate -> CDP-1,2-dihexadec-9-enoylglycerol + Diphosphate in the cytosol. CDP-diacylglycerol synthetase (n-C16:1) (EC 2.7.7.41), encoded by B748_RS0114510. MetaNetX MNXR68652.
- CDP-1,2-dihexadec-9-enoylglycerol + Glycerol 3-phosphate -> CMP + H+ + Phosphatidylglycerophosphate (dihexadec-9-enoyl, n-C16:1) in the cytosol. Phosphatidylglycerol synthase (n-C16:1) (EC 2.7.8.5), encoded by B748_RS0100895. MetaNetX MNXR69697.
- H2O + Phosphatidylglycerophosphate (dihexadec-9-enoyl, n-C16:1) -> Phosphatidylglycerol (dihexadec-9-enoyl, n-C16:1) + phosphate in the cytosol. phosphatidylglycerol phosphate phosphatase (n-C16:1) (EC 3.1.3.27), encoded by B748_RS0117790. MetaNetX MNXR69685.
- CDP-1,2-dihexadec-9-enoylglycerol + L-serine -> CMP + H+ + phosphatidylserine (dihexadec-9-enoyl, n-C16:1) in the cytosol. Phosphatidylserine syntase (n-C16:1) (EC 2.7.8.8), encoded by B748_RS0117200. MetaNetX MNXR69816.
- H+ + phosphatidylserine (dihexadec-9-enoyl, n-C16:1) -> CO2 + phosphatidylethanolamine (dihexadec-9enoyl, n-C16:1) in the cytosol. Phosphatidylserine decarboxylase (n-C16:1) (EC 4.1.1.65), encoded by B748_RS0117850. MetaNetX MNXR84036.
- 1-hexadec-9-enoyl-sn-glycerol 3-phosphate + H2O -> Glycerol 3-phosphate + H+ + Hexadecenoate (n-C16:1) in the cytosol. Lysophospholipase L1 (2-acylglycerophosphotidate, n-C16:1) (EC 3.1.1.5), encoded by B748_RS0108365 or B748_RS0117135 or B748_RS0116905 or B748_RS0100205. MetaNetX MNXR80380.
- Glycerol 3-phosphate + Octadecanoyl-ACP (n-C18:0ACP) -> 1-octadecanoyl-sn-glycerol 3-phosphate + acyl carrier protein in the cytosol. glycerol-3-phosphate acyltransferase (C18:0) (EC 2.3.1.15), encoded by B748_RS0118750. MetaNetX MNXR82926.
- 1-octadecanoyl-sn-glycerol 3-phosphate + Stearoyl-CoA (n-C18:0CoA) -> CoA + 1,2-dioctadecanoyl-sn-glycerol 3-phosphate in the cytosol. stearoyl-1-acylglycerol-3-phosphate O-acyltransferase (EC 2.3.1.51), encoded by B748_RS0101455 or B748_RS0111480. MetaNetX MNXR94334.
- CTP + H+ + 1,2-dioctadecanoyl-sn-glycerol 3-phosphate -> CDP-1,2-dioctadecanoylglycerol + Diphosphate in the cytosol. CDP-diacylglycerol synthetase (n-C18:0) (EC 2.7.7.41), encoded by B748_RS0114510. MetaNetX MNXR82154.
- CDP-1,2-dioctadecanoylglycerol + Glycerol 3-phosphate -> CMP + H+ + Phosphatidylglycerophosphate (dioctadecanoyl, n-C18:0) in the cytosol. Phosphatidylglycerol synthase (n-C18:0) (EC 2.7.8.5), encoded by B748_RS0100895. MetaNetX MNXR69698.
- H2O + Phosphatidylglycerophosphate (dioctadecanoyl, n-C18:0) -> Phosphatidylglycerol (dioctadecanoyl, n-C18:0) + phosphate in the cytosol. phosphatidylglycerol phosphate phosphatase (n-C18:0) (EC 3.1.3.27), encoded by B748_RS0117790. MetaNetX MNXR69686.
- CDP-1,2-dioctadecanoylglycerol + L-serine -> CMP + H+ + phosphatidylserine (dioctadecanoyl, n-C18:0) in the cytosol. Phosphatidylserine syntase (n-C18:0) (EC 2.7.8.8), encoded by B748_RS0117200. MetaNetX MNXR69817.
- H+ + phosphatidylserine (dioctadecanoyl, n-C18:0) -> CO2 + phosphatidylethanolamine (dioctadecanoyl, n-C18:0) in the cytosol. Phosphatidylserine decarboxylase (n-C18:0) (EC 4.1.1.65), encoded by B748_RS0117850. MetaNetX MNXR69806.
- 1-octadecanoyl-sn-glycerol 3-phosphate + Octadecanoyl-ACP (n-C18:0ACP) -> acyl carrier protein + 1,2-dioctadecanoyl-sn-glycerol 3-phosphate in the cytosol. 1-octadecanoyl-sn-glycerol 3-phosphate O-acyltransferase (n-C18:0) (EC 2.3.1.51), encoded by B748_RS0111480 or B748_RS0101455. MetaNetX MNXR81586.
- 1-octadecanoyl-sn-glycerol 3-phosphate + H2O -> Glycerol 3-phosphate + H+ + octadecanoate (n-C18:0) in the cytosol. Lysophospholipase L1 (2-acylglycerophosphotidate, n-C18:0) (EC 3.1.1.5), encoded by B748_RS0100205 or B748_RS0116905 or B748_RS0108365 or B748_RS0117135. MetaNetX MNXR69336.
- Glycerol 3-phosphate + cis-octadec-11-enoyl-[acyl-carrier protein] (n-C18:1) -> 1-octadec-11-enoyl-sn-glycerol 3-phosphate + acyl carrier protein in the cytosol. glycerol-3-phosphate acyltransferase (C18:1) (EC 2.3.1.15), encoded by B748_RS0118750. MetaNetX MNXR82928.
- 1-octadec-11-enoyl-sn-glycerol 3-phosphate + cis-octadec-11-enoyl-[acyl-carrier protein] (n-C18:1) -> acyl carrier protein + 1,2-dioctadec-11-enoyl-sn-glycerol 3-phosphate in the cytosol. 1-octadec-7-enoyl-sn-glycerol 3-phosphate O-acyltransferase (n-C18:1) (EC 2.3.1.51), encoded by B748_RS0101455 or B748_RS0111480. MetaNetX MNXR81588.
- CTP + H+ + 1,2-dioctadec-11-enoyl-sn-glycerol 3-phosphate -> CDP-1,2-dioctadec-11-enoylglycerol + Diphosphate in the cytosol. CDP-diacylglycerol synthetase (n-C18:1) (EC 2.7.7.41), encoded by B748_RS0114510. MetaNetX MNXR68654.
- CDP-1,2-dioctadec-11-enoylglycerol + Glycerol 3-phosphate -> CMP + H+ + Phosphatidylglycerophosphate (dioctadec-11-enoyl, n-C18:1) in the cytosol. Phosphatidylglycerol synthase (n-C18:1) (EC 2.7.8.5), encoded by B748_RS0100895. MetaNetX MNXR69699.
- H2O + Phosphatidylglycerophosphate (dioctadec-11-enoyl, n-C18:1) -> Phosphatidylglycerol (dioctadec-11-enoyl, n-C18:1) + phosphate in the cytosol. phosphatidylglycerol phosphate phosphatase (n-C18:1) (EC 3.1.3.27), encoded by B748_RS0117790. MetaNetX MNXR69687.
- CDP-1,2-dioctadec-11-enoylglycerol + L-serine -> CMP + H+ + phosphatidylserine (dioctadec-11-enoyl, n-C18:1) in the cytosol. Phosphatidylserine syntase (n-C18:1) (EC 2.7.8.8), encoded by B748_RS0117200. MetaNetX MNXR69818.
- H+ + phosphatidylserine (dioctadec-11-enoyl, n-C18:1) -> CO2 + phosphatidylethanolamine (dioctadec-11-enoyl, n-C18:1) in the cytosol. Phosphatidylserine decarboxylase (n-C18:1) (EC 4.1.1.65), encoded by B748_RS0117850. MetaNetX MNXR69807.
- 1-octadec-11-enoyl-sn-glycerol 3-phosphate + H2O -> Glycerol 3-phosphate + H+ + octadecenoate (n-C18:1) in the cytosol. Lysophospholipase L1 (2-acylglycerophosphotidate, n-C18:1) (EC 3.1.1.5), encoded by B748_RS0108365 or B748_RS0117135 or B748_RS0116905 or B748_RS0100205. MetaNetX MNXR69337.
- fa4coa,Anteiso-C15:0 CoA Anteisopentadecanoyl-CoA + Glycerol 3-phosphate + H+ -> 1-anteisopentadecanoyl-sn-glycerol 3-phosphate (12-methyl-tetradecanoyl, anteiso-C15) + CoA in the cytosol. anteisopentadecanoyl-glycerol-3-phosphate O-acyltransferase (EC 2.3.1.15), encoded by B748_RS0118750. MetaNetX MNXR28666.
- 1-anteisopentadecanoyl-sn-glycerol 3-phosphate (12-methyl-tetradecanoyl, anteiso-C15) + fa4coa,Anteiso-C15:0 CoA Anteisopentadecanoyl-CoA -> CoA + H+ + 1,2-dianteisopentadecanoyl-sn-glycerol 3-phosphate (12-methyl-tetradecanoyl, anteiso-C15) in the cytosol. anteisopentadecanoyl-1-acylglycerol-3-phosphate O-acyltransferase (EC 2.3.1.51), encoded by B748_RS0111480 or B748_RS0101455. MetaNetX MNXR28675.
- CTP + H+ + 1,2-dianteisopentadecanoyl-sn-glycerol 3-phosphate (12-methyl-tetradecanoyl, anteiso-C15) -> CDP-1,2-dianteisopentadecanoylglycerol (12-methyl-tetradecanoyl, anteiso-C15) + Diphosphate in the cytosol. anteisopentadecanoyl-phosphatidate cytidylyltransferase (EC 2.7.7.41), encoded by B748_RS0114510. MetaNetX MNXR80505.
- CDP-1,2-dianteisopentadecanoylglycerol (12-methyl-tetradecanoyl, anteiso-C15) + Glycerol 3-phosphate -> CMP + H+ + Phosphatidylglycerophosphate (12-methyl-tetradecanoyl, anteiso-C15) in the cytosol. anteisopentadecanoyl-CDPdiacylglycerolsn-glycerol-3-phosphate 3-phosphatidyltransferase (EC 2.7.8.5), encoded by B748_RS0100895. MetaNetX MNXR28720.
- H2O + Phosphatidylglycerophosphate (12-methyl-tetradecanoyl, anteiso-C15) -> Phosphatidylglycerol (12-methyl-tetradecanoyl, anteiso-C15) + phosphate in the cytosol. anteisopentadecanoyl-Phosphatidylglycerophosphate phosphohydrolase (EC 3.1.3.27), encoded by B748_RS0117790. MetaNetX MNXR28726.
- CDP-1,2-dianteisopentadecanoylglycerol (12-methyl-tetradecanoyl, anteiso-C15) + L-serine -> CMP + H+ + Phosphatidylserine (12-methyl-tetradecanoyl, anteiso-C15) in the cytosol. anteisopentadecanoyl-CDPdiacylglycerol-serine O-phosphatidyltransferase (EC 2.7.8.8), encoded by B748_RS0117200. MetaNetX MNXR28687.
- H+ + Phosphatidylserine (12-methyl-tetradecanoyl, anteiso-C15) -> CO2 + Phosphatidylethanolamine (12-methyl-tetradecanoyl, anteiso-C15) in the cytosol. anteisopentadecanoyl-phosphatidylserine decarboxylase (EC 4.1.1.65), encoded by B748_RS0117850. MetaNetX MNXR28693.
- fa12coa,Anteiso-C17:0 CoA Anteisoheptadecanoyl-CoA + Glycerol 3-phosphate -> 1-anteisoheptadecanoyl-sn-glycerol 3-phosphate (14-methyl-hexadecanoyl, anteiso-C17) + CoA in the cytosol. anteisoheptadecanoyl-glycerol-3-phosphate O-acyltransferase (EC 2.3.1.15), encoded by B748_RS0118750. MetaNetX MNXR28663.
- 1-anteisoheptadecanoyl-sn-glycerol 3-phosphate (14-methyl-hexadecanoyl, anteiso-C17) + fa12coa,Anteiso-C17:0 CoA Anteisoheptadecanoyl-CoA -> CoA + 1,2-dianteisoheptadecanoyl-sn-glycerol 3-phosphate (14-methyl-hexadecanoyl, anteiso-C17) in the cytosol. anteisoheptadecanoyl-1-acylglycerol-3-phosphate O-acyltransferase (EC 2.3.1.51), encoded by B748_RS0111480 or B748_RS0101455. MetaNetX MNXR28671.
- CTP + H+ + 1,2-dianteisoheptadecanoyl-sn-glycerol 3-phosphate (14-methyl-hexadecanoyl, anteiso-C17) -> CDP-1,2-dianteisoheptadecanoylglycerol (14-methyl-hexadecanoyl, anteiso-C17) + Diphosphate in the cytosol. anteisoheptadecanoyl-phosphatidate cytidylyltransferase (EC 2.7.7.41), encoded by B748_RS0114510. MetaNetX MNXR80502.
- CDP-1,2-dianteisoheptadecanoylglycerol (14-methyl-hexadecanoyl, anteiso-C17) + Glycerol 3-phosphate -> CMP + H+ + Phosphatidylglycerophosphate (14-methyl-hexadecanoyl, anteiso-C17) in the cytosol. anteisoheptadecanoyl-CDPdiacylglycerolsn-glycerol-3-phosphate 3-phosphatidyltransferase (EC 2.7.8.5), encoded by B748_RS0100895. MetaNetX MNXR28717.
- H2O + Phosphatidylglycerophosphate (14-methyl-hexadecanoyl, anteiso-C17) -> Phosphatidylglycerol (14-methyl-hexadecanoyl, anteiso-C17) + phosphate in the cytosol. anteisoheptadecanoyl-Phosphatidylglycerophosphate phosphohydrolase (EC 3.1.3.27), encoded by B748_RS0117790. MetaNetX MNXR28723.
- CDP-1,2-dianteisoheptadecanoylglycerol (14-methyl-hexadecanoyl, anteiso-C17) + L-serine -> CMP + H+ + Phosphatidylserine (14-methyl-hexadecanoyl, anteiso-C17) in the cytosol. anteisoheptadecanoyl-CDPdiacylglycerol-serine O-phosphatidyltransferase (EC 2.7.8.8), encoded by B748_RS0117200. MetaNetX MNXR28684.
- H+ + Phosphatidylserine (14-methyl-hexadecanoyl, anteiso-C17) -> CO2 + Phosphatidylethanolamine (14-methyl-hexadecanoyl, anteiso-C17) in the cytosol. anteisoheptadecanoyl-phosphatidylserine decarboxylase (EC 4.1.1.65), encoded by B748_RS0117850. MetaNetX MNXR28690.
- Glycerol 3-phosphate + H+ + fa1coa,Iso-C14:0 CoA Isotetradecanoyl-CoA -> 1-isotetradecanoyl-sn-glycerol 3-phosphate (12-methyl-tridecanoyl, iso-C14) + CoA in the cytosol. isotetradecanoyl-glycerol-3-phosphate O-acyltransferase (EC 2.3.1.15), encoded by B748_RS0118750. MetaNetX MNXR28664.